blankName (QuantitativeBiology/ai-hackathon-humangem): Leukotriene metabolism
Organism: Homo sapiens
170 reactions and 199 genes.

reaction | equation | compartment | EC | gene rule | PMID
MAR01084 | H+ + leukotriene C4 -> 5-L-gamma-glutamyl + LTD4 | extracellular | 2.3.2.2 | GGT5 or GGT1 or GGTLC2 or GGT7 or GGTLC1 or GGT6 | 6122208
MAR01085 | H2O + LTD4 -> glycine + leukotriene E4 | extracellular | 3.4.13.19 | DPEP1 or DPEP3 or DPEP2 | 3563417, 6293969
MAR01088 | CoA + H+ + N-acetyl-LTE4 <-> acetyl-CoA + leukotriene E4 | cytosol | 2.3.1.- | ZDHHC6 or HHAT or LPCAT2 or NAT14 or SH3GLB1 or ZDHHC8 or PNPLA3 or NAA10 or PORCN or ZDHHC15 or PLA2G15 or ZDHHC2 or YKT6 or NAT9 or NAA40 or LPCAT3 or NAA50 or NAA60 or LPGAT1 or MBOAT7 or PLAAT2 or NAT10 or ZDHHC4 or ESCO1 or MBOAT2 or NAT8 or LPCAT1 or ZDHHC7 or ZDHHC5 or ZDHHC1 or ZDHHC12 or ZDHHC3 or ZDHHC19 or NAT16 or ZDHHC16 or ESCO2 or MBOAT1 or LCLAT1 or NAA20 or ZDHHC24 or ZDHHC14 or ZDHHC21 or LPCAT4 or ZDHHC13 or ZDHHC22 or MBOAT4 or ZDHHC20 or DGAT2L6 or ZDHHC23 or SATL1 or ZDHHC17 or ZDHHC9 or ZDHHC11 or GLYATL3 or ZDHHC18 or ZDHHC11B or NAA80 | 9870464, 9755286, 10833489, 9526099
MAR01087 | H+ + leukotriene E4 -> 11-trans-LTE4 | cytosol | - | - | -
MAR01091 | CoA + H+ + N-acetyl-LTE4 <-> acetyl-CoA + leukotriene E4 | nucleus | 2.3.1.- | ZDHHC6 or HHAT or LPCAT2 or NAT14 or SH3GLB1 or ZDHHC8 or PNPLA3 or NAA10 or PORCN or ZDHHC15 or PLA2G15 or ZDHHC2 or YKT6 or NAT9 or NAA40 or LPCAT3 or NAA50 or NAA60 or LPGAT1 or MBOAT7 or PLAAT2 or NAT10 or ZDHHC4 or ESCO1 or MBOAT2 or NAT8 or LPCAT1 or ZDHHC7 or ZDHHC5 or ZDHHC1 or ZDHHC12 or ZDHHC3 or ZDHHC19 or NAT16 or ZDHHC16 or ESCO2 or MBOAT1 or LCLAT1 or NAA20 or ZDHHC24 or ZDHHC14 or ZDHHC21 or LPCAT4 or ZDHHC13 or ZDHHC22 or MBOAT4 or ZDHHC20 or DGAT2L6 or ZDHHC23 or SATL1 or ZDHHC17 or ZDHHC9 or ZDHHC11 or GLYATL3 or ZDHHC18 or ZDHHC11B or NAA80 | 9870464, 9755286, 10833489, 9526099
MAR01093 | 5,6-epoxytetraene + H2O + NADP+ <-> H+ + leukotriene A4 + NADPH + O2 | cytosol | 1.13.11.31, 1.13.11.34 | ALOX5 or ALOX12 | 10224163, 9870464, 11323741
(7E,9E,11Z,14Z)-(5S,6S)-5,6-Epoxyicosa-7,9,11,14-tetraenoate hydrolase | H2O + leukotriene A4 -> leukotriene B4 | cytosol | 3.3.2.6, 3.4.11.6 | LTA4H or RNPEP | 6490615, 2995393
MAR01100 | leukotriene B4 + NAD+ -> 12-keto-LTB4 + H+ + NADH | cytosol | 1.1.1.184 | DHRS4 or CBR1 or CBR3 | 9862787, 11368003, 9799565
MAR01107 | 12-keto-LTB4 + H+ + NADPH + O2 -> 12-oxo-20-hydroxy-LTB4 + H2O + NADP+ | cytosol | 1.14.13.30 | CYP4F11 or CYP4F22 or CYP4F2 or CYP4F8 or CYP4F3 | 9799565, 9862787, 11368003
MAR01109 | 12-oxo-20-hydroxy-LTB4 + H+ + NADPH + O2 -> 12-oxo-20-dihydroxy-LTB4 + H2O + NADP+ | cytosol | 1.14.13.30 | CYP4F11 or CYP4F22 or CYP4F2 or CYP4F8 or CYP4F3 | 9799565, 9862787, 11368003
MAR01111 | 12-oxo-20-dihydroxy-LTB4 + H+ + NADPH + O2 -> 12-oxo-20-trihydroxy-LTB4 + H2O + NADP+ | cytosol | 1.14.13.30 | CYP4F11 or CYP4F22 or CYP4F2 or CYP4F8 or CYP4F3 | 9799565, 9862787, 11368003
MAR01114 | 12-oxo-20-carboxy-LTB4 + H+ + H2O <-> 12-oxo-20-trihydroxy-LTB4 | cytosol | - | - | 9799565, 9862787, 11368003
MAR01113 | 12,20-dioxo-LTB4 + H2O <-> 12-oxo-20-dihydroxy-LTB4 | cytosol | - | - | 9799565, 9862787, 11368003
MAR01119 | 12-keto-LTB4 + GSH <-> 12-oxo-c-LTB3 | cytosol | 2.5.1.18 | MGST1 or GSTO2 or GSTP1 or MGST2 or GSTZ1 or GSTT2B or GSTM1 or GSTM5 or GSTM3 or MGST3 or PTGES or GSTO1 or HPGDS or GSTM4 or GSTA4 or GSTA3 or GSTA5 or GSTK1 or GSTM2 or GSTA1 or GSTA2 | 8244977
MAR01123 | 10,11-dihydro-12R-hydroxy-LTC4 + NADP+ <-> 12-oxo-c-LTB3 + H+ + NADPH | cytosol | 1.1.1.184 | DHRS4 or CBR1 or CBR3 | 8244977
MAR01228 | 12-keto-LTB4 + H+ + NADH -> 10,11-dihydro-12-oxo-LTB4 + NAD+ | cytosol | 1.3.1.- | PTGR1 or HSD17B12 or TECRL | 9862787, 8244977
MAR01231 | 10,11-dihydro-12-oxo-LTB4 + H+ + NADPH -> 10,11-dihydro-LTB4 + NADP+ | cytosol | 1.1.1.184 | DHRS4 or CBR1 or CBR3 | 9862787, 8244977
MAR01234 | 10,11-dihydro-LTB4 + H+ + NADPH + O2 -> 20-OH-10,11-dihydro-LTB4 + H2O + NADP+ | cytosol | 1.14.13.30 | CYP4F11 or CYP4F22 or CYP4F2 or CYP4F8 or CYP4F3 | 9862787, 8244977
MAR01236 | 20-OH-10,11-dihydro-LTB4 + H+ + NADPH + O2 -> 10,11-dihydro-20-dihydroxy-LTB4 + H2O + NADP+ | cytosol | 1.14.13.30 | CYP4F11 or CYP4F22 or CYP4F2 or CYP4F8 or CYP4F3 | 9862787, 8244977
MAR01238 | 10,11-dihydro-20-dihydroxy-LTB4 + H+ + NADPH + O2 -> 10,11-dihydro-20-trihydroxy-LTB4 + H2O + NADP+ | cytosol | 1.14.13.30 | CYP4F11 or CYP4F22 or CYP4F2 or CYP4F8 or CYP4F3 | 9862787, 8244977
MAR01241 | 10,11-dihydro-20-trihydroxy-LTB4 <-> 20-COOH-10,11-dihydro-LTB4 + H+ + H2O | cytosol | - | - | -
MAR01244 | 20-COOH-10,11-dihydro-LTB4 + NADP+ -> 20-COOH-LTB4 + H+ + NADPH | cytosol | 1.1.1.184 | DHRS4 or CBR1 or CBR3 | 9862787, 8847485
MAR01132 | 20-COOH-LTB4 + 2 H+ + NADH <-> 20-oxo-LTB4 + H2O + NAD+ | cytosol | 1.2.1.3 | ALDH3A2 or ALDH2 or ALDH1B1 or ALDH9A1 or ALDH7A1 | 9799565, 9862787, 11368003
MAR01129 | 20-OH-LTB4 + NAD+ <-> 20-oxo-LTB4 + H+ + NADH | cytosol | 1.1.1.1 | ADHFE1 or ADH6 or ADH1A or ADH7 or ADH1B or ADH5 or ADH4 or ADH1C | 9862787, 11368003, 9799565
MAR01248 | 20-COOH-LTB4 + ATP + CoA -> 20-CoA-20-oxo-LTB4 + AMP + PPi | cytosol | 6.2.1.3 | ACSL4 or ACSBG1 or ACSL3 or ACSBG2 or SLC27A2 or ACSL1 or ACSL6 or ACSL5 | 9784915
MAR01263 | 10,11-dihydro-LTB4 + ATP + CoA -> 10,11-dihydro-LTB4-CoA + AMP + PPi | cytosol | 6.2.1.3 | ACSL4 or ACSBG1 or ACSL3 or ACSBG2 or SLC27A2 or ACSL1 or ACSL6 or ACSL5 | 9784915
MAR01285 | 10,11-dihydro-12-epi-LTB4 <-> 10,11-dihydro-LTB4 | cytosol | - | - | 9862787, 8244977
MAR01280 | 10,11-dihydro-12-epi-LTB4 + NADP+ <-> 10,11-dihydro-12-oxo-LTB4 + H+ + NADPH | cytosol | 1.1.1.184 | DHRS4 or CBR1 or CBR3 | -
(6Z,8E,10E,14Z)-(5S,12R)-5,12-dihydroxyicosa-6,8,10,14-tetraenoate,[reduced NADPH---hemoprotein reductase]:oxygen oxidoreductase (20-hydroxylating) | H+ + leukotriene B4 + NADPH + O2 -> 20-OH-LTB4 + H2O + NADP+ | cytosol | 1.14.13.30 | CYP4F11 or CYP4F22 or CYP4F2 or CYP4F8 or CYP4F3 | -
(6Z,8E,10E,14Z)-(5S,12R)-5,12-dihydroxyicosa-6,8,10,14-tetraenoate,[reduced NADPH---hemoprotein reductase]:oxygen oxidoreductase (20-hydroxylating) | 20-OH-LTB4 + H+ + NADPH + O2 -> 20-dihydroxy-LTB4 + H2O + NADP+ | cytosol | 1.14.13.30 | CYP4F11 or CYP4F22 or CYP4F2 or CYP4F8 or CYP4F3 | 9799565, 9862787, 11368003
MAR01139 | 20-dihydroxy-LTB4 + H+ + NADPH + O2 -> 20-trihydroxy-LTB4 + H2O + NADP+ | cytosol | 1.14.13.30 | CYP4F11 or CYP4F22 or CYP4F2 or CYP4F8 or CYP4F3 | 9799565, 9862787, 11368003
(7E,9E,11Z,14Z)-(5S,6S)-5,6-Epoxyicosa-7,9,11,14-tetraenoate:glutathione leukotriene-transferase (epoxide-ring-opening) | GSH + leukotriene A4 -> leukotriene C4 | cytosol | 4.4.1.20 | LTC4S | 8052639, 7937884
leukotriene-C4 hydrolase | H2O + leukotriene C4 -> glutamate + LTD4 | cytosol | 2.3.2.2 | GGT5 or GGT1 or GGTLC2 or GGT7 or GGT6 or GGTLC3 | 1968061
MAR01092 | H2O + leukotriene A4 -> 12-epi-LTB4 | cytosol | - | - | -
MAR01096 | H+ + leukotriene A4 + NADPH + O2 -> 5,6-epoxytetraene + H2O + NADP+ | nucleus | 1.13.11.31, 1.13.11.34 | ALOX5 or ALOX12 | 10224163, 9870464, 11323741
MAR01098 | 13,14-dihydro-15-oxo-lipoxin A4 + NADP+ <-> 15-oxo-lipoxin A4 + H+ + NADPH | cytosol | 1.1.1.- | HSD17B14 or HSD3B7 or DHRS2 or HTATIP2 or RDH10 or MDH1B or RDH12 or CBR4 or CTBP1 or RDH13 or BDH2 or HSD11B1L or SDR9C7 or SDR16C5 or HSD11B2 or SDR42E2 or SDR42E1 or WWOX or AKR1C1 or ADH5 or AKR1B10 or HSD17B11 or AKR1C4 or HSD17B8 or AKR1B15 or RDH14 | 10837478
MAR01097 | 15-oxo-lipoxin A4 + H+ + NADH <-> lipoxin A4 + NAD+ | cytosol | 1.1.1.141 | HPGD | -
MAR01099 | 13,14-dihydro-15-oxo-lipoxin A4 + H+ + NADPH <-> 13,14-dihydro-lipoxin A4 + NADP+ | cytosol | 1.1.1.141 | HPGD | -
MAR01101 | leukotriene B4 + NAD+ -> 12-keto-LTB4 + H+ + NADH | mitochondria | 1.1.1.184 | DHRS4 or CBR1 or CBR3 | 9862787, 11368003, 9799565
MAR01120 | 12-keto-LTB4 + GSH <-> 12-oxo-c-LTB3 | mitochondria | 2.5.1.18 | MGST1 or GSTO2 or GSTP1 or MGST2 or GSTZ1 or GSTT2B or GSTM1 or GSTM5 or GSTM3 or MGST3 or PTGES or GSTO1 or HPGDS or GSTM4 or GSTA4 or GSTA3 or GSTA5 or GSTK1 or GSTM2 or GSTA1 or GSTA2 | 8244977
MAR01124 | 10,11-dihydro-12R-hydroxy-LTC4 + NADP+ <-> 12-oxo-c-LTB3 + H+ + NADPH | mitochondria | 1.1.1.184 | DHRS4 or CBR1 or CBR3 | 8244977
MAR01229 | 12-keto-LTB4 + H+ + NADH -> 10,11-dihydro-12-oxo-LTB4 + NAD+ | mitochondria | 1.3.1.- | PTGR1 or HSD17B12 or TECRL | 9862787, 8244977
MAR01232 | 10,11-dihydro-12-oxo-LTB4 + H+ + NADPH -> 10,11-dihydro-LTB4 + NADP+ | mitochondria | 1.1.1.184 | DHRS4 or CBR1 or CBR3 | 9862787, 8244977
MAR01264 | 10,11-dihydro-LTB4 + ATP + CoA -> 10,11-dihydro-LTB4-CoA + AMP + PPi | mitochondria | 6.2.1.3 | ACSL4 or ACSBG1 or ACSL3 or ACSBG2 or SLC27A2 or ACSL1 or ACSL6 or ACSL5 | 9784915
MAR01270 | 10,11-dihydro-LTB4-CoA + O2 -> 5(S),12(R)-dihydroxy-eicosa-2,8-trans-6,14-cis-tetraenoyl-CoA + H2O2 | mitochondria | 1.3.3.6 | ACOX3 or ACOX1 | 11368003, 9862787
MAR01272 | 5(S),12(R)-dihydroxy-eicosa-2,8-trans-6,14-cis-tetraenoyl-CoA + H2O -> 3(S),5(S),12(R)-trihydroxy-eicosa-8-trans-6,14-cis-trienoyl-CoA | mitochondria | 4.2.1.17 | HADHA | 11368003, 9862787
MAR01274 | 3(S),5(S),12(R)-trihydroxy-eicosa-8-trans-6,14-cis-trienoyl-CoA + NAD+ -> 3-oxo-5(S),12(R)-dihydroxy-eicosa-8-trans-6,14-cis-trienoyl-CoA + H+ + NADH | mitochondria | 1.1.1.35, 1.1.1.211 | HSD17B10 and HADHA and HADH | 11368003, 9862787
MAR01276 | 3-oxo-5(S),12(R)-dihydroxy-eicosa-8-trans-6,14-cis-trienoyl-CoA + CoA -> 3(S),10(R)-OH-octadeca-6-trans-4,12-cis-trienoyl-CoA + acetyl-CoA | mitochondria | 2.3.1.16, 1.1.1.211 | HADHA and HADHB and ACAA2 | 9862787, 11368003
MAR01278 | 3(S),10(R)-OH-octadeca-6-trans-4,12-cis-trienoyl-CoA + H2O -> 3(S),10(R)-OH-octadeca-6-trans-4,12-cis-trienoate + CoA + H+ | mitochondria | 3.1.2.2 | ACOT7 or ACOT2 or BAAT or ACOT4 or ACOT1 or ACOT6 | 11673457
MAR01281 | 10,11-dihydro-12-epi-LTB4 + NADP+ <-> 10,11-dihydro-12-oxo-LTB4 + H+ + NADPH | mitochondria | 1.1.1.184 | DHRS4 or CBR1 or CBR3 | -
MAR01102 | leukotriene B4 + NADP+ -> 12-keto-LTB4 + H+ + NADPH | mitochondria | 1.1.1.184 | DHRS4 or CBR1 or CBR3 | 7929234, 1326548
MAR01103 | leukotriene B4 + NAD+ -> 12-keto-LTB4 + H+ + NADH | endoplasmic reticulum | 1.1.1.184 | DHRS4 or CBR1 or CBR3 | 9862787, 11368003, 9799565
MAR01108 | 12-keto-LTB4 + H+ + NADPH + O2 -> 12-oxo-20-hydroxy-LTB4 + H2O + NADP+ | endoplasmic reticulum | 1.14.13.30 | CYP4F11 or CYP4F22 or CYP4F2 or CYP4F8 or CYP4F3 | 9799565, 9862787, 11368003
MAR01110 | 12-oxo-20-hydroxy-LTB4 + H+ + NADPH + O2 -> 12-oxo-20-dihydroxy-LTB4 + H2O + NADP+ | endoplasmic reticulum | 1.14.13.30 | CYP4F11 or CYP4F22 or CYP4F2 or CYP4F8 or CYP4F3 | 9799565, 9862787, 11368003
MAR01112 | 12-oxo-20-dihydroxy-LTB4 + H+ + NADPH + O2 -> 12-oxo-20-trihydroxy-LTB4 + H2O + NADP+ | endoplasmic reticulum | 1.14.13.30 | CYP4F11 or CYP4F22 or CYP4F2 or CYP4F8 or CYP4F3 | 9799565, 9862787, 11368003
MAR01115 | 12-oxo-20-carboxy-LTB4 + H+ + H2O <-> 12-oxo-20-trihydroxy-LTB4 | endoplasmic reticulum | - | - | 9799565, 9862787, 11368003
MAR01121 | 12-keto-LTB4 + GSH <-> 12-oxo-c-LTB3 | endoplasmic reticulum | 2.5.1.18 | MGST1 or GSTO2 or GSTP1 or MGST2 or GSTZ1 or GSTT2B or GSTM1 or GSTM5 or GSTM3 or MGST3 or PTGES or GSTO1 or HPGDS or GSTM4 or GSTA4 or GSTA3 or GSTA5 or GSTK1 or GSTM2 or GSTA1 or GSTA2 | 8244977
MAR01105 | leukotriene B4 + NADP+ -> 12-keto-LTB4 + H+ + NADPH | peroxisome | 1.1.1.184 | DHRS4 or CBR1 or CBR3 | 7929234, 1326548
MAR01122 | 12-keto-LTB4 + GSH <-> 12-oxo-c-LTB3 | peroxisome | 2.5.1.18 | MGST1 or GSTO2 or GSTP1 or MGST2 or GSTZ1 or GSTT2B or GSTM1 or GSTM5 or GSTM3 or MGST3 or PTGES or GSTO1 or HPGDS or GSTM4 or GSTA4 or GSTA3 or GSTA5 or GSTK1 or GSTM2 or GSTA1 or GSTA2 | 8244977
MAR01125 | 10,11-dihydro-12R-hydroxy-LTC4 + NADP+ <-> 12-oxo-c-LTB3 + H+ + NADPH | peroxisome | 1.1.1.184 | DHRS4 or CBR1 or CBR3 | 8244977
MAR01230 | 12-keto-LTB4 + H+ + NADH -> 10,11-dihydro-12-oxo-LTB4 + NAD+ | peroxisome | 1.3.1.- | PTGR1 or HSD17B12 or TECRL | 9862787, 8244977
MAR01233 | 10,11-dihydro-12-oxo-LTB4 + H+ + NADPH -> 10,11-dihydro-LTB4 + NADP+ | peroxisome | 1.1.1.184 | DHRS4 or CBR1 or CBR3 | 9862787, 8244977
MAR01266 | 10,11-dihydro-LTB4 + ATP + CoA -> 10,11-dihydro-LTB4-CoA + AMP + PPi | peroxisome | 6.2.1.3 | ACSL4 or ACSBG1 or ACSL3 or ACSBG2 or SLC27A2 or ACSL1 or ACSL6 or ACSL5 | 9784915
MAR01271 | 10,11-dihydro-LTB4-CoA + FAD -> 5(S),12(R)-dihydroxy-eicosa-2,8-trans-6,14-cis-tetraenoyl-CoA + FADH2 | peroxisome | 1.3.3.6 | ACOX3 or ACOX1 | 11368003, 9862787
MAR01273 | 5(S),12(R)-dihydroxy-eicosa-2,8-trans-6,14-cis-tetraenoyl-CoA + H2O -> 3(S),5(S),12(R)-trihydroxy-eicosa-8-trans-6,14-cis-trienoyl-CoA | peroxisome | 4.2.1.17 | HADHA and EHHADH and ECI1 and ECI2 | 11368003, 9862787
MAR01275 | 3(S),5(S),12(R)-trihydroxy-eicosa-8-trans-6,14-cis-trienoyl-CoA + NAD+ -> 3-oxo-5(S),12(R)-dihydroxy-eicosa-8-trans-6,14-cis-trienoyl-CoA + H+ + NADH | peroxisome | 1.1.1.35, 1.1.1.211 | ACAA1 and EHHADH and HSD17B4 | 11368003, 9862787
MAR01277 | 3-oxo-5(S),12(R)-dihydroxy-eicosa-8-trans-6,14-cis-trienoyl-CoA + CoA -> 3(S),10(R)-OH-octadeca-6-trans-4,12-cis-trienoyl-CoA + acetyl-CoA | peroxisome | 2.3.1.16 | ACAA1 and MYO5B | 9862787, 11368003
MAR01279 | 3(S),10(R)-OH-octadeca-6-trans-4,12-cis-trienoyl-CoA + H2O -> 3(S),10(R)-OH-octadeca-6-trans-4,12-cis-trienoate + CoA + H+ | peroxisome | 3.1.2.2 | ACOT7 or ACOT2 or BAAT or ACOT4 or ACOT1 or ACOT6 | 11673457
MAR01282 | 10,11-dihydro-12-epi-LTB4 + NADP+ <-> 10,11-dihydro-12-oxo-LTB4 + H+ + NADPH | peroxisome | 1.1.1.184 | DHRS4 or CBR1 or CBR3 | -
MAR01106 | leukotriene B4 + NAD+ -> 12-keto-LTB4 + H+ + NADH | peroxisome | 1.1.1.184 | DHRS4 or CBR1 or CBR3 | 9862787, 11368003, 9799565
MAR01116 | 12-oxo-10,11-dihydro-20-COOH-LTB4 + NADP+ <-> 12-oxo-20-carboxy-LTB4 + H+ + NADPH | cytosol | 1.1.1.184 | DHRS4 or CBR1 or CBR3 | 8244977, 9862787
MAR01117 | 12-oxo-10,11-dihydro-20-COOH-LTB4 + NADP+ <-> 12-oxo-20-carboxy-LTB4 + H+ + NADPH | endoplasmic reticulum | 1.1.1.184 | DHRS4 or CBR1 or CBR3 | 8244977, 9862787
(6Z,8E,10E,14Z)-(5S,12R)-5,12-dihydroxyicosa-6,8,10,14-tetraenoate,[reduced NADPH---hemoprotein reductase]:oxygen oxidoreductase (20-hydroxylating) | H+ + leukotriene B4 + NADPH + O2 -> 20-OH-LTB4 + H2O + NADP+ | mitochondria | 1.14.13.30 | CYP4F11 or CYP4F22 or CYP4F2 or CYP4F8 or CYP4F3 | -
MAR01130 | 20-OH-LTB4 + NAD+ <-> 20-oxo-LTB4 + H+ + NADH | mitochondria | 1.1.1.1 | ADHFE1 or ADH6 or ADH1A or ADH7 or ADH1B or ADH5 or ADH4 or ADH1C | 9862787, 11368003, 9799565
MAR01133 | 20-COOH-LTB4 + 2 H+ + NADH <-> 20-oxo-LTB4 + H2O + NAD+ | mitochondria | 1.2.1.3 | ALDH3A2 or ALDH2 or ALDH1B1 or ALDH9A1 or ALDH7A1 | 9799565, 9862787, 11368003
(6Z,8E,10E,14Z)-(5S,12R)-5,12-dihydroxyicosa-6,8,10,14-tetraenoate,[reduced NADPH---hemoprotein reductase]:oxygen oxidoreductase (20-hydroxylating) | H+ + leukotriene B4 + NADPH + O2 -> 20-OH-LTB4 + H2O + NADP+ | endoplasmic reticulum | 1.14.13.30 | CYP4F11 or CYP4F22 or CYP4F2 or CYP4F8 or CYP4F3 | -
MAR01131 | 20-OH-LTB4 + NAD+ <-> 20-oxo-LTB4 + H+ + NADH | endoplasmic reticulum | 1.1.1.1 | ADHFE1 or ADH6 or ADH1A or ADH7 or ADH1B or ADH5 or ADH4 or ADH1C | 9862787, 11368003, 9799565
MAR01134 | 20-COOH-LTB4 + 2 H+ + NADH <-> 20-oxo-LTB4 + H2O + NAD+ | endoplasmic reticulum | 1.2.1.3 | ALDH3A2 or ALDH2 or ALDH1B1 or ALDH9A1 or ALDH7A1 | 9799565, 9862787, 11368003
MAR01136 | 20-dihydroxy-LTB4 <-> 20-oxo-LTB4 + H2O | endoplasmic reticulum | - | - | 9799565, 9862787, 11368003
(6Z,8E,10E,14Z)-(5S,12R)-5,12-dihydroxyicosa-6,8,10,14-tetraenoate,[reduced NADPH---hemoprotein reductase]:oxygen oxidoreductase (20-hydroxylating) | 20-OH-LTB4 + H+ + NADPH + O2 -> 20-dihydroxy-LTB4 + H2O + NADP+ | endoplasmic reticulum | 1.14.13.30 | CYP4F11 or CYP4F22 or CYP4F2 or CYP4F8 or CYP4F3 | 9799565, 9862787, 11368003
MAR01140 | 20-dihydroxy-LTB4 + H+ + NADPH + O2 -> 20-trihydroxy-LTB4 + H2O + NADP+ | endoplasmic reticulum | 1.14.13.30 | CYP4F11 or CYP4F22 or CYP4F2 or CYP4F8 or CYP4F3 | 9799565, 9862787, 11368003
MAR01142 | 20-COOH-LTB4 + H+ + H2O <-> 20-trihydroxy-LTB4 | endoplasmic reticulum | - | - | 9799565, 9862787, 11368003
MAR01146 | 5-oxo-6-trans-LTB4 + H+ + NADPH <-> 6-trans-LTB4 + NADP+ | cytosol | 1.1.1.184 | DHRS4 or CBR1 or CBR3 | 9694844
MAR01147 | 5-oxo-6-trans-LTB4 + H+ + NADPH <-> 6-trans-LTB4 + NADP+ | mitochondria | 1.1.1.184 | DHRS4 or CBR1 or CBR3 | 9694844
MAR01148 | 5-oxo-6-trans-LTB4 + H+ + NADPH <-> 6-trans-LTB4 + NADP+ | peroxisome | 1.1.1.184 | DHRS4 or CBR1 or CBR3 | 9694844
MAR01149 | 5-oxo-6-trans-LTB4 + H+ + NADPH <-> 6,7-dihydro-5-oxo-LTB4 + NADP+ | cytosol | - | CYP3A43 or CYP2D6 or CYP3A5 or CYP2C18 or CYP2E1 or CYP2J2 or CYP19A1 or CYP1B1 or CYP2C9 or CYP2C8 or CYP1A1 or CYP1A2 or CYP4B1 or CYP2U1 or CYP3A4 or CYP3A7 or CYP2S1 or CYP4F11 or CYP4Z1 or CYP4F12 or CYP4X1 or CYP4F8 or CYP2B6 or CYP2F1 or CYP2A13 or CYP2A7 or CYP2A6 | -
MAR01153 | 6,7-dihydro-5-oxo-LTB4 + H+ + NADPH <-> 6,7-dihydro-LTB4 + NADP+ | cytosol | 1.14.14.1 | CYP3A43 or CYP2D6 or CYP3A5 or CYP2C18 or CYP2E1 or CYP2J2 or CYP19A1 or CYP1B1 or CYP2C9 or CYP2C8 or CYP1A1 or CYP1A2 or CYP4B1 or CYP2U1 or CYP3A4 or CYP3A7 or CYP2C19 or CYP2S1 or CYP4F11 or CYP4Z1 or CYP4F12 or CYP4X1 or CYP4F8 or CYP2B6 or CYP2F1 or CYP2A13 or CYP2A7 or CYP2A6 | 9694844
MAR01157 | 6,7-dihydro-5-oxo-LTB4 + ATP + CoA -> 5-oxo-12(R)-hydroxy-eicosa-(8E,10E,14Z)-trienoyl-CoA + AMP + PPi | cytosol | 6.2.1.3 | ACSL4 or ACSBG1 or ACSL3 or ACSBG2 or SLC27A2 or ACSL1 or ACSL6 or ACSL5 | 9784915
MAR01150 | 5-oxo-6-trans-LTB4 + H+ + NADPH <-> 6,7-dihydro-5-oxo-LTB4 + NADP+ | mitochondria | - | CYP3A43 or CYP2D6 or CYP3A5 or CYP2C18 or CYP2E1 or CYP2J2 or CYP19A1 or CYP1B1 or CYP2C9 or CYP2C8 or CYP1A1 or CYP1A2 or CYP4B1 or CYP2U1 or CYP3A4 or CYP3A7 or CYP2S1 or CYP4F11 or CYP4Z1 or CYP4F12 or CYP4X1 or CYP4F8 or CYP2B6 or CYP2F1 or CYP2A13 or CYP2A7 or CYP2A6 | -
MAR01154 | 6,7-dihydro-5-oxo-LTB4 + H+ + NADPH <-> 6,7-dihydro-LTB4 + NADP+ | mitochondria | 1.14.14.1 | CYP3A43 or CYP2D6 or CYP3A5 or CYP2C18 or CYP2E1 or CYP2J2 or CYP19A1 or CYP1B1 or CYP2C9 or CYP2C8 or CYP1A1 or CYP1A2 or CYP4B1 or CYP2U1 or CYP3A4 or CYP3A7 or CYP2C19 or CYP2S1 or CYP4F11 or CYP4Z1 or CYP4F12 or CYP4X1 or CYP4F8 or CYP2B6 or CYP2F1 or CYP2A13 or CYP2A7 or CYP2A6 | 9694844
MAR01158 | 6,7-dihydro-5-oxo-LTB4 + ATP + CoA -> 5-oxo-12(R)-hydroxy-eicosa-(8E,10E,14Z)-trienoyl-CoA + AMP + PPi | mitochondria | 6.2.1.3 | ACSL4 or ACSBG1 or ACSL3 or ACSBG2 or SLC27A2 or ACSL1 or ACSL6 or ACSL5 | 9784915
MAR01161 | 5-oxo-12(R)-hydroxy-eicosa-(8E,10E,14Z)-trienoyl-CoA + O2 -> 5-oxo-12(R)-hydroxy-eicosa-(2E,8E,10E,14Z)-tetraenoyl-CoA + H2O2 | mitochondria | 1.3.3.6 | ACOX3 or ACOX1 | 7649996
MAR01163 | 5-oxo-12(R)-hydroxy-eicosa-(2E,8E,10E,14Z)-tetraenoyl-CoA + H2O -> 3(S),12(R)-dihydroxy-5-oxo-eicosa-(8E,10E,14Z)-trienoyl-CoA | mitochondria | 4.2.1.17 | HADHA | 7649996
MAR01165 | 3(S),12(R)-dihydroxy-5-oxo-eicosa-(8E,10E,14Z)-trienoyl-CoA + NAD+ -> 3,5-dioxo-12(R)-hydroxy-eicosa-(8E,10E,14Z)-trienoyl-CoA + H+ + NADH | mitochondria | 1.1.1.35, 1.1.1.211 | HSD17B10 and HADHA and HADH | 7649996
MAR01167 | 3,5-dioxo-12(R)-hydroxy-eicosa-(8E,10E,14Z)-trienoyl-CoA + CoA -> 3-oxo-10(R)-hydroxy-octadeca-(6E,8E,12Z)-trienoyl-CoA + acetyl-CoA | mitochondria | 2.3.1.16, 1.1.1.211 | HADHA and HADHB and ACAA2 | 7649996
MAR01170 | 3-oxo-10(R)-hydroxy-octadeca-(6E,8E,12Z)-trienoyl-CoA + H2O -> 3-oxo-10(R)-hydroxy-octadeca-(6E,8E,12Z)-trienoate + CoA + H+ | mitochondria | 3.1.2.2 | ACOT7 or ACOT2 or BAAT or ACOT4 or ACOT1 or ACOT6 | 11673457
MAR01151 | 5-oxo-6-trans-LTB4 + H+ + NADPH <-> 6,7-dihydro-5-oxo-LTB4 + NADP+ | endoplasmic reticulum | - | CYP3A43 or CYP2D6 or CYP3A5 or CYP2C18 or CYP2E1 or CYP2J2 or CYP19A1 or CYP1B1 or CYP2C9 or CYP2C8 or CYP1A1 or CYP1A2 or CYP4B1 or CYP2U1 or CYP3A4 or CYP3A7 or CYP2S1 or CYP4F11 or CYP4Z1 or CYP4F12 or CYP4X1 or CYP4F8 or CYP2B6 or CYP2F1 or CYP2A13 or CYP2A7 or CYP2A6 | -
MAR01155 | 6,7-dihydro-5-oxo-LTB4 + H+ + NADPH <-> 6,7-dihydro-LTB4 + NADP+ | endoplasmic reticulum | 1.14.14.1 | CYP3A43 or CYP2D6 or CYP3A5 or CYP2C18 or CYP2E1 or CYP2J2 or CYP19A1 or CYP1B1 or CYP2C9 or CYP2C8 or CYP1A1 or CYP1A2 or CYP4B1 or CYP2U1 or CYP3A4 or CYP3A7 or CYP2C19 or CYP2S1 or CYP4F11 or CYP4Z1 or CYP4F12 or CYP4X1 or CYP4F8 or CYP2B6 or CYP2F1 or CYP2A13 or CYP2A7 or CYP2A6 | 9694844
MAR01159 | 6,7-dihydro-5-oxo-LTB4 + ATP + CoA -> 5-oxo-12(R)-hydroxy-eicosa-(8E,10E,14Z)-trienoyl-CoA + AMP + PPi | endoplasmic reticulum | 6.2.1.3 | ACSL4 or ACSBG1 or ACSL3 or ACSBG2 or SLC27A2 or ACSL1 or ACSL6 or ACSL5 | 9784915
MAR01152 | 5-oxo-6-trans-LTB4 + H+ + NADPH <-> 6,7-dihydro-5-oxo-LTB4 + NADP+ | peroxisome | - | CYP3A43 or CYP2D6 or CYP3A5 or CYP2C18 or CYP2E1 or CYP2J2 or CYP19A1 or CYP1B1 or CYP2C9 or CYP2C8 or CYP1A1 or CYP1A2 or CYP4B1 or CYP2U1 or CYP3A4 or CYP3A7 or CYP2S1 or CYP4F11 or CYP4Z1 or CYP4F12 or CYP4X1 or CYP4F8 or CYP2B6 or CYP2F1 or CYP2A13 or CYP2A7 or CYP2A6 | -
MAR01156 | 6,7-dihydro-5-oxo-LTB4 + H+ + NADPH <-> 6,7-dihydro-LTB4 + NADP+ | peroxisome | 1.14.14.1 | CYP3A43 or CYP2D6 or CYP3A5 or CYP2C18 or CYP2E1 or CYP2J2 or CYP19A1 or CYP1B1 or CYP2C9 or CYP2C8 or CYP1A1 or CYP1A2 or CYP4B1 or CYP2U1 or CYP3A4 or CYP3A7 or CYP2C19 or CYP2S1 or CYP4F11 or CYP4Z1 or CYP4F12 or CYP4X1 or CYP4F8 or CYP2B6 or CYP2F1 or CYP2A13 or CYP2A7 or CYP2A6 | 9694844
MAR01160 | 6,7-dihydro-5-oxo-LTB4 + ATP + CoA -> 5-oxo-12(R)-hydroxy-eicosa-(8E,10E,14Z)-trienoyl-CoA + AMP + PPi | peroxisome | 6.2.1.3 | ACSL4 or ACSBG1 or ACSL3 or ACSBG2 or SLC27A2 or ACSL1 or ACSL6 or ACSL5 | 9784915
MAR01162 | 5-oxo-12(R)-hydroxy-eicosa-(8E,10E,14Z)-trienoyl-CoA + FAD -> 5-oxo-12(R)-hydroxy-eicosa-(2E,8E,10E,14Z)-tetraenoyl-CoA + FADH2 | peroxisome | 1.3.3.6 | ACOX3 or ACOX1 | 7649996
MAR01164 | 5-oxo-12(R)-hydroxy-eicosa-(2E,8E,10E,14Z)-tetraenoyl-CoA + H2O -> 3(S),12(R)-dihydroxy-5-oxo-eicosa-(8E,10E,14Z)-trienoyl-CoA | peroxisome | 4.2.1.17 | HADHA and EHHADH and ECI1 and ECI2 | 7649996
MAR01166 | 3(S),12(R)-dihydroxy-5-oxo-eicosa-(8E,10E,14Z)-trienoyl-CoA + NAD+ -> 3,5-dioxo-12(R)-hydroxy-eicosa-(8E,10E,14Z)-trienoyl-CoA + H+ + NADH | peroxisome | 1.1.1.35, 1.1.1.211 | ACAA1 and EHHADH and HSD17B4 | 7649996
MAR01168 | 3,5-dioxo-12(R)-hydroxy-eicosa-(8E,10E,14Z)-trienoyl-CoA + CoA -> 3-oxo-10(R)-hydroxy-octadeca-(6E,8E,12Z)-trienoyl-CoA + acetyl-CoA | peroxisome | 2.3.1.16 | ACAA1 and MYO5B | 7649996
MAR01171 | 3-oxo-10(R)-hydroxy-octadeca-(6E,8E,12Z)-trienoyl-CoA + H2O -> 3-oxo-10(R)-hydroxy-octadeca-(6E,8E,12Z)-trienoate + CoA + H+ | peroxisome | 3.1.2.2 | ACOT7 or ACOT2 or BAAT or ACOT4 or ACOT1 or ACOT6 | 11673457
MAR01186 | 5-oxo-(6E)-12-epi-LTB4 <-> 5-oxo-12-HETE | cytosol | - | - | 1326548, 7929234
MAR01190 | 5-oxo-(6E)-12-epi-LTB4 + H+ + NADPH <-> 6-trans-12-epi-LTB4 + NADP+ | cytosol | 1.1.1.184 | DHRS4 or CBR1 or CBR3 | 9694844
MAR01191 | 5-oxo-(6E)-12-epi-LTB4 + H+ + NADPH <-> 6-trans-12-epi-LTB4 + NADP+ | mitochondria | 1.1.1.184 | DHRS4 or CBR1 or CBR3 | 9694844
MAR01192 | 5-oxo-(6E)-12-epi-LTB4 + H+ + NADPH <-> 6-trans-12-epi-LTB4 + NADP+ | peroxisome | 1.1.1.184 | DHRS4 or CBR1 or CBR3 | 9694844
MAR01193 | 5-oxo-(6E)-12-epi-LTB4 + H+ + NADPH <-> 6,7-dihydro-5-oxo-12-epi-LTB4 + NADP+ | cytosol | 1.14.14.1 | CYP3A43 or CYP2D6 or CYP3A5 or CYP2C18 or CYP2E1 or CYP2J2 or CYP19A1 or CYP1B1 or CYP2C9 or CYP2C8 or CYP1A1 or CYP1A2 or CYP4B1 or CYP2U1 or CYP3A4 or CYP3A7 or CYP2C19 or CYP2S1 or CYP4F11 or CYP4Z1 or CYP4F12 or CYP4X1 or CYP4F8 or CYP2B6 or CYP2F1 or CYP2A13 or CYP2A7 or CYP2A6 | 9694844
MAR01197 | 6,7-dihydro-12-epi-LTB4 + NADP+ <-> 6,7-dihydro-5-oxo-12-epi-LTB4 + H+ + NADPH | cytosol | - | - | -
MAR01200 | 6,7-dihydro-5-oxo-12-epi-LTB4 + ATP + CoA -> 5-oxo-12(S)-hydroxy-eicosa-(8E,10E,14Z)-trienoyl-CoA + AMP + PPi | cytosol | 6.2.1.3 | ACSL4 or ACSBG1 or ACSL3 or ACSBG2 or SLC27A2 or ACSL1 or ACSL6 or ACSL5 | 9784915
MAR01194 | 5-oxo-(6E)-12-epi-LTB4 + H+ + NADPH <-> 6,7-dihydro-5-oxo-12-epi-LTB4 + NADP+ | mitochondria | 1.14.14.1 | CYP3A43 or CYP2D6 or CYP3A5 or CYP2C18 or CYP2E1 or CYP2J2 or CYP19A1 or CYP1B1 or CYP2C9 or CYP2C8 or CYP1A1 or CYP1A2 or CYP4B1 or CYP2U1 or CYP3A4 or CYP3A7 or CYP2C19 or CYP2S1 or CYP4F11 or CYP4Z1 or CYP4F12 or CYP4X1 or CYP4F8 or CYP2B6 or CYP2F1 or CYP2A13 or CYP2A7 or CYP2A6 | 9694844
MAR01198 | 6,7-dihydro-12-epi-LTB4 + NADP+ <-> 6,7-dihydro-5-oxo-12-epi-LTB4 + H+ + NADPH | mitochondria | - | - | -
MAR01201 | 6,7-dihydro-5-oxo-12-epi-LTB4 + ATP + CoA -> 5-oxo-12(S)-hydroxy-eicosa-(8E,10E,14Z)-trienoyl-CoA + AMP + PPi | mitochondria | 6.2.1.3 | ACSL4 or ACSBG1 or ACSL3 or ACSBG2 or SLC27A2 or ACSL1 or ACSL6 or ACSL5 | 9784915
MAR01204 | 5-oxo-12(S)-hydroxy-eicosa-(8E,10E,14Z)-trienoyl-CoA + O2 -> 5-oxo-12(S)-hydroxy-eicosa-(2E,8E,10E,14Z)-tetraenoyl-CoA + H2O2 | mitochondria | 1.3.3.6 | ACOX3 or ACOX1 | 7649996
MAR01206 | 5-oxo-12(S)-hydroxy-eicosa-(2E,8E,10E,14Z)-tetraenoyl-CoA + H2O -> 3(S),12(S)-dihydroxy-5-oxo-eicosa-(8E,10E,14Z)-trienoyl-CoA | mitochondria | 4.2.1.17 | HADHA | 7649996
MAR01208 | 3(S),12(S)-dihydroxy-5-oxo-eicosa-(8E,10E,14Z)-trienoyl-CoA + NAD+ -> 3,5-dioxo-12(S)-hydroxy-eicosa-(8E,10E,14Z)-trienoyl-CoA + H+ + NADH | mitochondria | 1.1.1.35, 1.1.1.211 | HSD17B10 and HADHA and HADH | 7649996
MAR01210 | 3,5-dioxo-12(S)-hydroxy-eicosa-(8E,10E,14Z)-trienoyl-CoA + CoA -> 3-oxo-10(S)-hydroxy-octadeca-(6E,8E,12Z)-trienoyl-CoA + acetyl-CoA | mitochondria | 2.3.1.16, 1.1.1.211 | HADHA and HADHB and ACAA2 | 7649996
MAR01212 | 3-oxo-10(S)-hydroxy-octadeca-(6E,8E,12Z)-trienoyl-CoA + H2O -> 3-oxo-10(S)-hydroxy-octadeca-(6E,8E,12Z)-trienoate + CoA + H+ | mitochondria | 3.1.2.2 | ACOT7 or ACOT2 or BAAT or ACOT4 or ACOT1 or ACOT6 | 11673457
MAR01195 | 5-oxo-(6E)-12-epi-LTB4 + H+ + NADPH <-> 6,7-dihydro-5-oxo-12-epi-LTB4 + NADP+ | endoplasmic reticulum | 1.14.14.1 | CYP3A43 or CYP2D6 or CYP3A5 or CYP2C18 or CYP2E1 or CYP2J2 or CYP19A1 or CYP1B1 or CYP2C9 or CYP2C8 or CYP1A1 or CYP1A2 or CYP4B1 or CYP2U1 or CYP3A4 or CYP3A7 or CYP2C19 or CYP2S1 or CYP4F11 or CYP4Z1 or CYP4F12 or CYP4X1 or CYP4F8 or CYP2B6 or CYP2F1 or CYP2A13 or CYP2A7 or CYP2A6 | 9694844
MAR01202 | 6,7-dihydro-5-oxo-12-epi-LTB4 + ATP + CoA -> 5-oxo-12(S)-hydroxy-eicosa-(8E,10E,14Z)-trienoyl-CoA + AMP + PPi | endoplasmic reticulum | 6.2.1.3 | ACSL4 or ACSBG1 or ACSL3 or ACSBG2 or SLC27A2 or ACSL1 or ACSL6 or ACSL5 | 9784915
MAR01196 | 5-oxo-(6E)-12-epi-LTB4 + H+ + NADPH <-> 6,7-dihydro-5-oxo-12-epi-LTB4 + NADP+ | peroxisome | 1.14.14.1 | CYP3A43 or CYP2D6 or CYP3A5 or CYP2C18 or CYP2E1 or CYP2J2 or CYP19A1 or CYP1B1 or CYP2C9 or CYP2C8 or CYP1A1 or CYP1A2 or CYP4B1 or CYP2U1 or CYP3A4 or CYP3A7 or CYP2C19 or CYP2S1 or CYP4F11 or CYP4Z1 or CYP4F12 or CYP4X1 or CYP4F8 or CYP2B6 or CYP2F1 or CYP2A13 or CYP2A7 or CYP2A6 | 9694844
MAR01199 | 6,7-dihydro-12-epi-LTB4 + NADP+ <-> 6,7-dihydro-5-oxo-12-epi-LTB4 + H+ + NADPH | peroxisome | - | - | -
MAR01203 | 6,7-dihydro-5-oxo-12-epi-LTB4 + ATP + CoA -> 5-oxo-12(S)-hydroxy-eicosa-(8E,10E,14Z)-trienoyl-CoA + AMP + PPi | peroxisome | 6.2.1.3 | ACSL4 or ACSBG1 or ACSL3 or ACSBG2 or SLC27A2 or ACSL1 or ACSL6 or ACSL5 | 9784915
MAR01205 | 5-oxo-12(S)-hydroxy-eicosa-(8E,10E,14Z)-trienoyl-CoA + FAD -> 5-oxo-12(S)-hydroxy-eicosa-(2E,8E,10E,14Z)-tetraenoyl-CoA + FADH2 | peroxisome | 1.3.3.6 | ACOX3 or ACOX1 | 7649996
MAR01207 | 5-oxo-12(S)-hydroxy-eicosa-(2E,8E,10E,14Z)-tetraenoyl-CoA + H2O -> 3(S),12(S)-dihydroxy-5-oxo-eicosa-(8E,10E,14Z)-trienoyl-CoA | peroxisome | 4.2.1.17 | HADHA and EHHADH and ECI1 and ECI2 | 7649996
MAR01209 | 3(S),12(S)-dihydroxy-5-oxo-eicosa-(8E,10E,14Z)-trienoyl-CoA + NAD+ -> 3,5-dioxo-12(S)-hydroxy-eicosa-(8E,10E,14Z)-trienoyl-CoA + H+ + NADH | peroxisome | 1.1.1.35, 1.1.1.211 | ACAA1 and EHHADH and HSD17B4 | 7649996
MAR01211 | 3,5-dioxo-12(S)-hydroxy-eicosa-(8E,10E,14Z)-trienoyl-CoA + CoA -> 3-oxo-10(S)-hydroxy-octadeca-(6E,8E,12Z)-trienoyl-CoA + acetyl-CoA | peroxisome | 2.3.1.16 | ACAA1 and MYO5B | 7649996
MAR01213 | 3-oxo-10(S)-hydroxy-octadeca-(6E,8E,12Z)-trienoyl-CoA + H2O -> 3-oxo-10(S)-hydroxy-octadeca-(6E,8E,12Z)-trienoate + CoA + H+ | peroxisome | 3.1.2.2 | ACOT7 or ACOT2 or BAAT or ACOT4 or ACOT1 or ACOT6 | 11673457
MAR01235 | 10,11-dihydro-LTB4 + H+ + NADPH + O2 -> 20-OH-10,11-dihydro-LTB4 + H2O + NADP+ | endoplasmic reticulum | 1.14.13.30 | CYP4F11 or CYP4F22 or CYP4F2 or CYP4F8 or CYP4F3 | 9862787, 8244977
MAR01237 | 20-OH-10,11-dihydro-LTB4 + H+ + NADPH + O2 -> 10,11-dihydro-20-dihydroxy-LTB4 + H2O + NADP+ | endoplasmic reticulum | 1.14.13.30 | CYP4F11 or CYP4F22 or CYP4F2 or CYP4F8 or CYP4F3 | 9862787, 8244977
MAR01239 | 10,11-dihydro-20-dihydroxy-LTB4 + H+ + NADPH + O2 -> 10,11-dihydro-20-trihydroxy-LTB4 + H2O + NADP+ | endoplasmic reticulum | 1.14.13.30 | CYP4F11 or CYP4F22 or CYP4F2 or CYP4F8 or CYP4F3 | 9862787, 8244977
MAR01245 | 20-COOH-10,11-dihydro-LTB4 + NADP+ -> 20-COOH-LTB4 + H+ + NADPH | mitochondria | 1.1.1.184 | DHRS4 or CBR1 or CBR3 | 9862787, 8847485
MAR01247 | 20-COOH-LTB4 + CoA + FAD + H2O + NAD+ -> 18-COOH-LTB4 + acetyl-CoA + FADH2 + H+ + NADH | mitochondria | - | - | -
MAR01249 | 20-COOH-LTB4 + ATP + CoA -> 20-CoA-20-oxo-LTB4 + AMP + PPi | mitochondria | 6.2.1.3 | ACSL4 or ACSBG1 or ACSL3 or ACSBG2 or SLC27A2 or ACSL1 or ACSL6 or ACSL5 | 9784915
MAR01253 | 20-CoA-20-oxo-LTB4 + O2 -> (18E)-20-oxo-20-CoA-LTB4 + H2O2 | mitochondria | 1.3.3.6 | ACOX3 or ACOX1 | 12054595
MAR01255 | (18E)-20-oxo-20-CoA-LTB4 + H2O -> 20-CoA-20-oxo-18r-hydroxy-LTB4 | mitochondria | 4.2.1.17 | HADHA | 12054595
MAR01257 | 20-CoA-20-oxo-18r-hydroxy-LTB4 + NAD+ -> 18,20-dioxo-20-CoA-LTB4 + H+ + NADH | mitochondria | 1.1.1.35, 1.1.1.211 | HSD17B10 and HADHA and HADH | 12054595
MAR01259 | 18,20-dioxo-20-CoA-LTB4 + CoA -> 18-CoA-18-oxo-dinor-LTB4 + acetyl-CoA | mitochondria | 2.3.1.16, 1.1.1.211 | HADHA and HADHB and ACAA2 | 12054595
MAR01261 | 18-CoA-18-oxo-dinor-LTB4 + H2O -> CoA + H+ + omega-carboxy-trinor-LTB4 | mitochondria | 3.1.2.2 | ACOT7 or ACOT2 or BAAT or ACOT4 or ACOT1 or ACOT6 | 11673457
MAR01246 | 20-COOH-10,11-dihydro-LTB4 + NADP+ -> 20-COOH-LTB4 + H+ + NADPH | peroxisome | 1.1.1.184 | DHRS4 or CBR1 or CBR3 | 9862787, 8847485
MAR01251 | 20-COOH-LTB4 + ATP + CoA -> 20-CoA-20-oxo-LTB4 + AMP + PPi | peroxisome | 6.2.1.3 | ACSL4 or ACSBG1 or ACSL3 or ACSBG2 or SLC27A2 or ACSL1 or ACSL6 or ACSL5 | 9784915
MAR01254 | 20-CoA-20-oxo-LTB4 + FAD -> (18E)-20-oxo-20-CoA-LTB4 + FADH2 | peroxisome | 1.3.3.6 | ACOX3 or ACOX1 | 12054595
MAR01256 | (18E)-20-oxo-20-CoA-LTB4 + H2O -> 20-CoA-20-oxo-18r-hydroxy-LTB4 | peroxisome | 4.2.1.17 | HADHA and EHHADH and ECI1 and ECI2 | 12054595
MAR01258 | 20-CoA-20-oxo-18r-hydroxy-LTB4 + NAD+ -> 18,20-dioxo-20-CoA-LTB4 + H+ + NADH | peroxisome | 1.1.1.35, 1.1.1.211 | ACAA1 and EHHADH and HSD17B4 | 12054595
MAR01260 | 18,20-dioxo-20-CoA-LTB4 + CoA -> 18-CoA-18-oxo-dinor-LTB4 + acetyl-CoA | peroxisome | 2.3.1.16 | ACAA1 and MYO5B | 12054595
MAR01262 | 18-CoA-18-oxo-dinor-LTB4 + H2O -> CoA + H+ + omega-carboxy-trinor-LTB4 | peroxisome | 3.1.2.2 | ACOT7 or ACOT2 or BAAT or ACOT4 or ACOT1 or ACOT6 | 11673457
MAR01250 | 20-COOH-LTB4 + ATP + CoA -> 20-CoA-20-oxo-LTB4 + AMP + PPi | endoplasmic reticulum | 6.2.1.3 | ACSL4 or ACSBG1 or ACSL3 or ACSBG2 or SLC27A2 or ACSL1 or ACSL6 or ACSL5 | 9784915
MAR01265 | 10,11-dihydro-LTB4 + ATP + CoA -> 10,11-dihydro-LTB4-CoA + AMP + PPi | endoplasmic reticulum | 6.2.1.3 | ACSL4 or ACSBG1 or ACSL3 or ACSBG2 or SLC27A2 or ACSL1 or ACSL6 or ACSL5 | 9784915
(7E,9E,11Z,14Z)-(5S,6R)-6-(cystein-S-yl)-5-hydroxyicosa-7,9,11,14-tetraenoate,NADPH:oxygen oxidoreductase (20-hydroxylating) | H+ + leukotriene E4 + NADPH + O2 -> 20-hydroxy-LTE4 + H2O + NADP+ | peroxisome | 1.14.13.34 | - | 12054595
MAR01288 | 20-hydroxy-LTE4 + NAD+ -> 20-oxo-LTE4 + H+ + NADH | peroxisome | 1.1.1.1 | ADHFE1 or ADH6 or ADH1A or ADH7 or ADH1B or ADH5 or ADH4 or ADH1C | 12054595
MAR01289 | 20-oxo-LTE4 + H2O + NAD+ -> 20-COOH-LTE4 + 2 H+ + NADH | peroxisome | 1.2.1.3 | ALDH3A2 or ALDH2 or ALDH1B1 or ALDH9A1 or ALDH7A1 | 12054595
MAR01290 | 20-COOH-LTE4 + ATP + CoA -> 20-COOH-LTE4-CoA + AMP + PPi | peroxisome | 6.2.1.3 | ACSL4 or ACSBG1 or ACSL3 or ACSBG2 or SLC27A2 or ACSL1 or ACSL6 or ACSL5 | 9784915
MAR01291 | 20-COOH-LTE4-CoA + FAD -> (18E)-20-oxo-20-CoA-LTE4 + FADH2 | peroxisome | 1.3.3.6 | ACOX3 or ACOX1 | 12054595
MAR01292 | (18E)-20-oxo-20-CoA-LTE4 + H2O -> 18(R)-hydroxy-20-oxo-20-CoA-LTE4 | peroxisome | 4.2.1.17 | HADHA and EHHADH and ECI1 and ECI2 | 12054595
MAR01293 | 18(R)-hydroxy-20-oxo-20-CoA-LTE4 + NAD+ -> 20-COOH-18-oxo-LTE4-CoA + H+ + NADH | peroxisome | 1.1.1.35, 1.1.1.211 | ACAA1 and EHHADH and HSD17B4 | 12054595, 12054595
MAR01294 | 20-COOH-18-oxo-LTE4-CoA + CoA -> acetyl-CoA + omega-COOH-dinor-LTE4-CoA | peroxisome | 2.3.1.16 | ACAA1 and MYO5B | 12054595
MAR01295 | 18-COOH-LTE4 + CoA + H+ <-> H2O + omega-COOH-dinor-LTE4-CoA | peroxisome | 3.1.2.2 | ACOT7 or ACOT2 or BAAT or ACOT4 or ACOT1 or ACOT6 | 11673457
MAR01296 | FAD + omega-COOH-dinor-LTE4-CoA -> 18-COOH-(16E)-dinor-LTE5-CoA + FADH2 | peroxisome | 1.3.3.6 | ACAA1 or ACOX3 or ACOX1 or ACOX2 | 12054595
MAR01297 | 18-COOH-(15E)-dinor-LTE4-CoA + NADP+ <-> 18-COOH-(16E)-dinor-LTE5-CoA + H+ + NADPH | peroxisome | 1.3.1.34 | DECR2 | 12054595
MAR01298 | 16e-18-oxo-18-CoA-dinor-LTE4 <-> 18-COOH-(15E)-dinor-LTE4-CoA | peroxisome | 5.3.3.8 | HADHA and EHHADH and ECI1 and ECI2 | 12054595
MAR01299 | 16e-18-oxo-18-CoA-dinor-LTE4 + H2O -> 16(S)-hydroxy-18-oxo-18-CoA-LTE4 | peroxisome | 4.2.1.17 | HADHA and EHHADH and ECI1 and ECI2 | 12054595
MAR01300 | 16(S)-hydroxy-18-oxo-18-CoA-LTE4 + NAD+ -> 16,18-oxo-18-CoA-dinor-LTE4 + H+ + NADH | peroxisome | 1.1.1.35, 1.1.1.211 | ACAA1 and EHHADH and HSD17B4 | 12054595, 12054595
MAR01301 | 16e-18-oxo-18-CoA-dinor-LTE4 + CoA + H2O -> acetyl-CoA + 5 H+ + omega-COOH-tetranor-LTE3-CoA | peroxisome | 2.3.1.16 | ACAA1 and MYO5B | -
MAR01302 | H+ + H2O + omega-COOH-tetranor-LTE3-CoA -> CoA + omega-COOH-tetranor-LTE3 | peroxisome | 3.1.2.27, 2.3.1.65 | ACOT8 or BAAT | -
MAR01303 | FAD + 3 H+ + omega-COOH-tetranor-LTE3-CoA -> (13E)-tetranor-16-oxo-16-CoA-LTE4 + FADH2 | peroxisome | 1.3.3.6 | ACOX3 or ACOX1 | -
MAR01304 | (13E)-tetranor-16-oxo-16-CoA-LTE4 + H2O -> (13E)-tetranor-16-carboxy-LTE4 + CoA + H+ | peroxisome | 3.1.2.2 | ACOT7 or ACOT2 or BAAT or ACOT4 or ACOT1 or ACOT6 | 11673457